One subsystem of Path2Models BMID000000140720, a genome-scale metabolic model of Mycobacterium bovis (strain BCG / Pasteur 1173P2): 6 reactions and 1 gene.
The model assigns no subsystems; reactions are grouped by the KEGG pathway of their KEGG reaction, so a group may be only a fragment of its pathway. Arrows are two-way because the pipeline did not curate directions.

- L-ornithinium(1+) <=> D-ornithinium(1+) in the intracellular. ornithine racemase (EC 5.1.1.10, 5.1.1.12, 5.1.1.9), no gene assigned.
- NH4(+) + 5-amino-2-oxopentanoic acid zwitterion + hydrogen peroxide <=> D-ornithinium(1+) + H2O + dioxygen in the intracellular. D-Ornithine:oxygen oxidoreductase (deaminating) (EC 1.4.3.3), encoded by BCG_1944c.
- D-argininium(1+) + H2O + dioxygen <=> 5-guanidino-2-oxopentanoate + NH4(+) + hydrogen peroxide in the intracellular. D-Arginine:oxygen oxidoreductase (deaminating) (EC 1.4.3.3), encoded by BCG_1944c.
- H(+) + NH4(+) + 2-amino-4-oxopentanoic acid zwitterion + NADPH <=> (2R,4S)-2,4-diazaniumylpentanoate + H2O + NADP(+) in the intracellular. D-threo-2,4-diaminopentanoate:NADP+ oxidoreductase(deaminating) (EC 1.2.1.12, 1.4.1.12), no gene assigned.
- D-ornithinium(1+) <=> (2R,4S)-2,4-diazaniumylpentanoate in the intracellular. D-Ornithine 4,5-aminomutase (EC 5.4.3.5), no gene assigned.
- D-ornithinium(1+) + a 2-oxocarboxylate <=> 5-amino-2-oxopentanoic acid zwitterion + a D-amino acid in the intracellular. D-Ornithine:2-oxoglutarate aminotransferase (EC 2.6.1.21), encoded by BCG_1944c.

Subsystem: D-Arginine and D-ornithine metabolism